One subsystem of 115544.0 (lanl/friendlyNets), a genome-scale metabolic model of Parasporobacterium paucivorans: 34 reactions and 26 genes.
The model file names no subsystems; reactions are grouped by the subsystem or pathway that their identifiers have in BiGG, VMH, KEGG or MetaCyc, so a group may be only a fragment of its pathway.

1. ATP:cob(I)yrinic acid-a,c-diamide Cobeta-adenosyltransferase, EC 2.5.1.17
   Cob(I)yrinate diamide + ATP + H+ → Triphosphate + Adenosyl cobyrinate diamide  (cytosol)
   Genes: SHI58414.1 or SHI99204.1

2. adenosylcobyric acid synthase (glutamine-hydrolysing), EC 6.3.5.10
   4 H2O + 4 ATP + 4 L-Glutamine + Adenosyl cobyrinate diamide → 4 ADP + 4 Phosphate + 4 L-Glutamate + 4 H+ + Adenosylcobyric acid  (cytosol)
   Genes: SHI76690.1

3. L-Glutamate:tRNA(Glu) ligase (AMP-forming), EC 6.1.1.17, 6.1.1.24
   tRNA-Glu + ATP + L-Glutamate → L-Glutamyl-tRNA-Glu + PPi + AMP + H+  (cytosol)
   Genes: SHI99061.1 or SHI99061.1

4. L-glutamate-semialdehyde: NADP+ oxidoreductase(L-glutamyl-tRNA(Glu)-forming), EC 1.2.1.70
   NADPH + H+ + L-Glutamyl-tRNA-Glu ⇌ NADP + L-Glutamate1-semialdehyde + tRNA-Glu  (cytosol)
   Genes: SHI76067.1

5. (S)-4-Amino-5-oxopentanoate 4,5-aminomutase, EC 5.4.3.8
   5-Aminolevulinate ⇌ L-Glutamate1-semialdehyde  (cytosol)
   Genes: SHI76299.1

6. adenosylcobyric acid:(R)-1-aminopropan-2-yl phosphate ligase, EC 6.3.1.10
   (R)-1-Aminopropan-2-yl phosphate + Adenosylcobyric acid + ATP → Adenosyl cobinamide phosphate + ADP + Phosphate + H+  (cytosol)
   Genes: SHJ58860.1

7. Adenosyl cobinamide phosphate guanyltransferase, EC 2.7.7.62
   GTP + Adenosyl cobinamide phosphate → Adenosylcobinamide-GDP + PPi + H+  (cytosol)
   Genes: SHJ58675.1

8. Adenosylcobalamin 5'-phosphate synthase, EC 2.7.8.26
   alpha-Ribazole + Adenosylcobinamide-GDP ⇌ Calomide + H+ + GMP  (cytosol)
   Genes: SHJ58713.1

9. adenosylcobinamide amidohydrolase, EC 3.5.1.90
   1-Aminopropan-2-ol + Adenosylcobyric acid ⇌ H2O + Adenosyl cobinamide  (cytosol)
   Genes: SHJ58893.1

10. Adenosyl cobinamide kinase, EC 2.7.1.156
   ATP + Adenosyl cobinamide → ADP + H+ + Adenosyl cobinamide phosphate  (cytosol)

11. adenosylcobyric acid:(R)-1-aminopropan-2-ol ligase (ADP-forming), EC 6.3.1.10
   ATP + 1-Aminopropan-2-ol + Adenosylcobyric acid → ADP + Phosphate + H+ + Adenosyl cobinamide  (cytosol)
   Genes: SHJ58860.1

12. 5-aminolevulinate hydro-lyase (adding 5-aminolevulinate and cyclizing; porphobilinogen-forming), EC 4.2.1.24
   2 5-Aminolevulinate → 2 H2O + H+ + Porphobilinogen  (cytosol)
   Genes: SHI76252.1

13. porphobilinogen:(4-[2-carboxyethyl]-3-[carboxymethyl]pyrrol-2-yl)methyltransferase (hydrolysing), EC 2.5.1.61, 4.3.1.8
   4 Porphobilinogen + H2O → Hydroxymethylbilane + 4 NH3  (cytosol)
   Genes: SHI76161.1

14. Hydroxymethylbilane hydro-lyase(cyclizing), EC 4.2.1.75
   Hydroxymethylbilane ⇌ UroporphyrinogenIII + H2O  (cytosol)
   Genes: SHI76203.1

15. L-threonine-O-3-phosphate carboxy-lyase, EC 4.1.1.81
   L-Threonine phosphate + H+ → CO2 + (R)-1-Aminopropan-2-yl phosphate  (cytosol)
   Genes: SHJ58938.1

16. ATP:cobinamide Cobeta-adenosyltransferase, EC 2.5.1.17
   Cobinamide + ATP + H+ → Adenosyl cobinamide + Triphosphate  (cytosol)
   Genes: SHI58414.1 or SHI99204.1

17. ATP:cob(I)alamin Co-beta-adenosyltransferase, EC 2.5.1.17
   Cbl + ATP → Calomide + Triphosphate  (cytosol)
   Genes: SHI58414.1 or SHI99204.1

18. Nicotinate-nucleotide:dimethylbenzimidazole phospho-D-ribosyltransferase, EC 2.4.2.21
   Dimethylbenzimidazole + Nicotinate ribonucleotide ⇌ H+ + Niacin + alpha-Ribazole 5'-phosphate  (cytosol)
   Genes: SHJ58638.1

19. alpha-ribazole 5-phosphate phosphatase, EC 3.1.3.73
   alpha-Ribazole 5'-phosphate + H2O → alpha-Ribazole + Phosphate  (cytosol)
   Genes: SHJ58825.1 or SHJ25675.1

20. precorrin-3B C17-methyltransferase, EC 2.1.1.131
   Cobalt-precorrin 3 + S-Adenosyl-L-methionine ⇌ S-Adenosyl-homocysteine + Cobalt-precorrin 4  (cytosol)
   Genes: SHI76536.1

21. cobalt-precorrin-4 methyltransferase, EC 2.1.1.133
   S-Adenosyl-L-methionine + Cobalt-precorrin 4 ⇌ S-Adenosyl-homocysteine + Cobalt-precorrin 5 + H+  (cytosol)
   Genes: SHI76441.1

22. S-adenosyl-L-methionine:cobalt-precorrin-5B (C1)-methyltransferase, EC 2.1.1.195
   S-Adenosyl-L-methionine + Cobalt-precorrin 5B ⇌ Cobalt-precorrin 6 + S-Adenosyl-homocysteine + H+  (cytosol)
   Genes: SHI76344.1

23. rxn07588, EC 2.1.1.-, 2.1.1.132
   Cobalt-precorrin 6B + S-Adenosyl-L-methionine ⇌ S-Adenosyl-homocysteine + H+ + Cobalt-precorrin 7  (cytosol)
   Genes: SHI76591.1

24. S-adenosyl-L-methionine:cobalt-precorrin-7 C5-methyltransferase, EC 2.1.1.289
   S-Adenosyl-L-methionine + Cobalt-precorrin 7 ⇌ S-Adenosyl-homocysteine + H+ + Cobalt-precorrin 8  (cytosol)
   Genes: SHI76591.1

25. S-adenosyl-L-methionine:cobalt-factor-II C20-methyltransferase, EC 2.1.1.151
   S-Adenosyl-L-methionine + Cobalt-precorrin 2 ⇌ Cobalt-factor III + S-Adenosyl-homocysteine + H+  (cytosol)
   Genes: SHI76391.1

26. precorrin-8X methylmutase, EC 5.4.1.2, 5.4.99.60
   Cobalt-precorrin 8 + 2 H+ ⇌ Cobyrinate  (cytosol)
   Genes: SHI76737.1

27. cobyrinate:L-glutamine amido-ligase (ADP-forming), EC 6.3.5.11
   2 H2O + 2 ATP + 2 L-Glutamine + Cobyrinate → Cob(II)yrinate diamide + 2 ADP + 2 Phosphate + 2 L-Glutamate + 2 H+  (cytosol)
   Genes: SHI76641.1

28. S-adenosyl-L-methionine:precorrin-7 C15-methyltransferase (C-12-decarboxylating), EC 2.1.1.196
   Cobalt-precorrin 7 + S-Adenosyl-L-methionine → CO2 + S-Adenosyl-homocysteine + Cobalt-precorrin 8  (cytosol)
   Genes: SHI76591.1

29. precorrin-6A reductase, EC 1.3.1.54
   NADPH + H+ + Cobalt-precorrin 6 ⇌ NADP + Cobalt-precorrin 6B  (cytosol)
   Genes: SHI76591.1

30. cobalt-precorrin 5A acylhydrolase, EC 3.7.1.12
   H2O + Cobalt-precorrin 5 ⇌ Cobalt-precorrin 5B + Acetaldehyde  (cytosol)
   Genes: SHI76488.1

31. S-Adenosyl-L-methionine:uroporphyrin-III C-methyltransferase, EC 1.3.1.76
   NAD + Precorrin 2 → NADH + 2 H+ + Sirohydrochlorin  (cytosol)

32. sirohydrochlorin cobalt-lyase, EC 4.99.1.3
   Co2+ + Sirohydrochlorin ⇌ Cobalt-precorrin 2 + 2 H+  (cytosol)
   Genes: SHI75839.1

33. S-Adenosyl-L-methionine:uroporphyrin-III C-methyltransferase, EC 4.99.1.4
   Sirohydrochlorin + Fe2+ → 2 H+ + Siroheme  (cytosol)

34. 7(1)-hydroxychlorophyll-a:NAD+ oxidoreductase, EC 1.1.1.294
   NAD + 7(1)-Hydroxychlorophyll a → NADH + H+ + Chlorophyll b  (cytosol)

Genes: SHI76441.1, SHJ58860.1, SHI76161.1, SHI76203.1, SHI58414.1, SHI99204.1, SHI99061.1, SHI76252.1, SHJ58938.1, SHI76299.1, SHI76690.1, SHI76737.1, SHJ58675.1, SHI76488.1, SHI75839.1, SHI76344.1, SHJ58825.1, SHJ25675.1, SHJ58713.1, SHJ58893.1, SHI76641.1, SHJ58638.1, SHI76536.1, SHI76591.1, SHI76067.1, SHI76391.1

Subsystem: Porphyrin and chlorophyll metabolism